Cardiolipin Biosynthesis CL(i-15:0/i-16:0/i-18:0/a-25:0) (PW604540)

Organism: Bos taurus
Category: Metabolic
Propagated by homology from PW466169

Reactions among these elements:
1. Dihydroxyacetone phosphate + NADH => Glycerol 3-phosphate + NAD; catalyst: Glycerol-3-phosphate dehydrogenase [NAD(+)], cytoplasmic (GPD1)
2. Isopentadecanoyl-CoA + Glycerol 3-phosphate => Coenzyme A + LysoPA(i-15:0/0:0); catalyst: Glycerol-3-phosphate acyltransferase

Proteins:
Glycerol-3-phosphate dehydrogenase [NAD(+)], cytoplasmic (GPD1, Q5EA88); Glycerol-3-phosphate dehydrogenase [NAD(+)], cytoplasmic (GPD1, Q2HJE6); Phosphatidate cytidylyltransferase 2 (CDS2, A0JNC1); CDP-diacylglycerol--glycerol-3-phosphate 3-phosphatidyltransferase, mitochondrial (PGS1, Q2KJ28); Glycerol-3-phosphate acyltransferase; 1-Acyl-sn-glycerol-3-phosphate acyltransferase epsilon; Phosphatidylglycerophosphatase and protein-tyrosine phosphatase 1; Cardiolipin synthase

Genes in the diagram:
GPAM, AGPAT4, PTPMT1, CRLS1

Metabolites:
CDP-DG(i-15:0/i-16:0); CDP-DG(i-18:0/a-25:0); Coenzyme A; Cytidine monophosphate; Cytidine triphosphate; Dihydroxyacetone phosphate; Glycerol 3-phosphate; Hydrogen Ion; Isohexadecanoyl-CoA; Isopentadecanoyl-CoA; LysoPA(i-15:0/0:0); NAD; NADH; PG(16:0/16:0); Phosphate; Pyrophosphate; Water

Summary:
Cardiolipin (CL) is an important component of the inner mitochondrial membrane where it constitutes about 20% of the total lipid composition. It is essential for the optimal function of numerous enzymes that are involved in mitochondrial energy metabolism (Wikipedia). Cardiolipin biosynthesis occurs mainly in the mitochondria, but there also exists an alternative synthesis route for CDP-diacylglycerol that takes place in the endoplasmic reticulum. This second route may supplement this pathway. All membrane-localized enzymes are coloured dark green in the image. First, dihydroxyacetone phosphate (or glycerone phosphate) from glycolysis is used by the cytosolic enzyme glycerol-3-phosphate dehydrogenase [NAD(+)] to synthesize sn-glycerol 3-phosphate. Second, the mitochondrial outer membrane enzyme glycerol-3-phosphate acyltransferase esterifies an acyl-group to the sn-1 position of sn-glycerol 3-phosphate to form 1-acyl-sn-glycerol 3-phosphate (lysophosphatidic acid or LPA). Third, the enzyme 1-acyl-sn-glycerol-3-phosphate acyltransferase converts LPA into phosphatidic acid (PA or 1,2-diacyl-sn-glycerol 3-phosphate) by esterifying an acyl-group to the sn-2 position of the glycerol backbone. PA is then transferred to the inner mitochondrial membrane to continue cardiolipin synthesis. Fourth, magnesium-dependent phosphatidate cytidylyltransferase catalyzes the conversion of PA into CDP-diacylglycerol. Fifth, CDP-diacylglycerol--glycerol-3-phosphate 3-phosphatidyltransferase synthesizes phosphatidylglycerophosphate (PGP). Sixth, phosphatidylglycerophosphatase and protein-tyrosine phosphatase dephosphorylates PGP to form phosphatidylglycerol (PG). Last, cardiolipin synthase catalyzes the synthesis of cardiolipin by transferring a phosphatidyl group from a second CDP-diacylglycerol to PG. It requires a divalent metal cation cofactor.